AGORA2 Erysipelotrichaceae nov ERR2230080: Galactose metabolism
Organism: Erysipelotrichaceae nov ERR2230080
5 reactions and 9 genes.

reaction | equation | compartment | EC | gene rule | PMID
GALU: UTP-Glucose-1-Phosphate Uridylyltransferase | D-Glucose 1-phosphate + H+ + UTP <-> Diphosphate + UDPglucose | cytosol | 2.7.7.9 | ERR2230080.contigs.RAST.CDS.1333 | -
UDPG4E: UDPglucose 4-Epimerase | UDPglucose <-> UDP-D-galactose(2-) | cytosol | 5.1.3.2 | ERR2230080.contigs.RAST.CDS.1676 or ERR2230080.contigs.RAST.CDS.1610 or ERR2230080.contigs.RAST.CDS.59 | -
GALT: Galactose-1-Phosphate Uridylyltransferase | D-galactopyranose 1-phosphate + H+ + UTP <-> Diphosphate + UDP-D-galactose(2-) | cytosol | 2.7.7.10, 2.7.7.64 | ERR2230080.contigs.RAST.CDS.2756 | -
LACZ: b-galactosidase | H2O + Lactose -> D-Galactose + D-glucose | cytosol | 3.2.1.23 | ERR2230080.contigs.RAST.CDS.2082 or ERR2230080.contigs.RAST.CDS.218 or ERR2230080.contigs.RAST.CDS.925 | -
GALK: Galactokinase | ATP + D-Galactose -> ADP + D-galactopyranose 1-phosphate + H+ | cytosol | 2.7.1.6 | ERR2230080.contigs.RAST.CDS.2758 | -